A KEGG organism pathway
Organism: Hydrogenophaga taeniospiralis (Prokaryotes > Bacteria > Betaproteobacteria > Hydrogenophaga) (part 1 of 2)
Genes are placed on KEGG's reference pathway by orthology. The organism may not use every step.

[Reaction sequence 1]
Step 1: L-Glutamate => L-Glutamyl-tRNA(Glu). tRNA(Glu) + L-Glutamate + ATP <=> L-Glutamyl-tRNA(Glu) + Diphosphate + AMP (R05578, EC 6.1.1.17). Catalysed by glutamyl-tRNA synthetase: KI616_08310.
Step 2: L-Glutamyl-tRNA(Glu) => (S)-4-Amino-5-oxopentanoate. L-Glutamyl-tRNA(Glu) + NADPH + H+ <=> (S)-4-Amino-5-oxopentanoate + tRNA(Glu) + NADP+ (R04109, EC 1.2.1.70). Catalysed by glutamyl-tRNA reductase: hemA (KI616_06680).
Step 3: (S)-4-Amino-5-oxopentanoate => 5-Aminolevulinate. 5-Aminolevulinate <=> (S)-4-Amino-5-oxopentanoate (R02272, EC 5.4.3.8). Catalysed by glutamate-1-semialdehyde 2,1-aminomutase: hemL (KI616_04670), KI616_13510, KI616_16530, KI616_20930.
Step 4: 5-Aminolevulinate => Porphobilinogen. 2 5-Aminolevulinate <=> Porphobilinogen + 2 H2O (R00036, EC 4.2.1.24). Catalysed by porphobilinogen synthase: hemB (KI616_02090).
Step 5: Porphobilinogen => Hydroxymethylbilane. 4 Porphobilinogen + H2O <=> Hydroxymethylbilane + 4 Ammonia (R00084, EC 2.5.1.61). Catalysed by hydroxymethylbilane synthase: hemC (KI616_20095).
Step 6: Hydroxymethylbilane => Uroporphyrinogen III. Hydroxymethylbilane <=> Uroporphyrinogen III + H2O (R03165, EC 4.2.1.75). Catalysed by uroporphyrinogen III methyltransferase / synthase: KI616_20085.
Step 7: Uroporphyrinogen III => Coproporphyrinogen III. Uroporphyrinogen III <=> Coproporphyrinogen III + 4 CO2 (R03197, EC 4.1.1.37). Catalysed by uroporphyrinogen decarboxylase: hemE (KI616_24140).
Step 8: Coproporphyrinogen III => Protoporphyrinogen IX. Coproporphyrinogen III + Oxygen <=> Protoporphyrinogen IX + 2 CO2 + 2 H2O (R03220, EC 1.3.3.3). Catalysed by coproporphyrinogen III oxidase: hemF (KI616_12620). Alternatively: Coproporphyrinogen III + 2 S-Adenosyl-L-methionine <=> Protoporphyrinogen IX + 2 CO2 + 2 L-Methionine + 2 5'-Deoxyadenosine (R06895, EC 1.3.98.3). Catalysed by oxygen-independent coproporphyrinogen III oxidase: hemN (KI616_11010).
Step 9: Protoporphyrinogen IX => Protoporphyrin. Protoporphyrinogen IX + 3 Acceptor <=> Protoporphyrin + 3 Reduced acceptor (R12605, EC 1.3.99.-). Catalysed by protoporphyrinogen IX oxidase: KI616_02100.
Step 10: Protoporphyrin => Heme. Protoporphyrin + Fe2+ <=> Heme + 2 H+ (R00310, EC 4.98.1.1). Catalysed by protoporphyrin/coproporphyrin ferrochelatase: hemH (KI616_10745).

[Reaction sequence 2]
Step 1: Cob(II)yrinate a,c diamide => Adenosyl cobyrinate a,c diamide. 2 ATP + 2 Cob(II)yrinate a,c diamide + [Reduced NADPH---hemoprotein reductase] <=> 2 Triphosphate + 2 Adenosyl cobyrinate a,c diamide + [Oxidized NADPH---hemoprotein reductase] (R12184, EC 2.5.1.17). Catalysed by cob(I)alamin adenosyltransferase: KI616_00705; cob(I)alamin adenosyltransferase: cobO (KI616_14450).
Step 2: Adenosyl cobyrinate a,c diamide => Adenosyl cobyrinate hexaamide. Adenosyl cobyrinate a,c diamide + 4 L-Glutamine + 4 ATP + 4 H2O <=> Adenosyl cobyrinate hexaamide + 4 L-Glutamate + 4 Orthophosphate + 4 ADP (R05225, EC 6.3.5.10). Catalysed by adenosylcobyric acid synthase: KI616_14390.
Step 3: Adenosyl cobyrinate hexaamide => Adenosyl cobinamide. ATP + Adenosyl cobyrinate hexaamide + (R)-1-Aminopropan-2-ol <=> ADP + Orthophosphate + Adenosyl cobinamide (R07302, EC 6.3.1.10). Catalysed by adenosylcobinamide-phosphate synthase: KI616_08590, cobD (KI616_14435).
Step 4: Adenosyl cobinamide => Adenosyl cobinamide phosphate. Adenosyl cobinamide + ATP <=> Adenosyl cobinamide phosphate + ADP (R05221, EC 2.7.1.156). Catalysed by adenosylcobinamide kinase / adenosylcobinamide-phosphate guanylyltransferase: KI616_14470. Alternatively: Adenosyl cobinamide + GTP <=> Adenosyl cobinamide phosphate + GDP (R06558, EC 2.7.1.156). Catalysed by adenosylcobinamide kinase / adenosylcobinamide-phosphate guanylyltransferase: KI616_14470.
* Alternative to steps 3-4: Adenosyl cobyrinate hexaamide => Adenosyl cobinamide phosphate. Adenosyl cobyrinate hexaamide + D-1-Aminopropan-2-ol O-phosphate + ATP <=> Adenosyl cobinamide phosphate + ADP + Orthophosphate (R06529, EC 6.3.1.10). Catalysed by adenosylcobinamide-phosphate synthase: KI616_08590, cobD.
Step 5: Adenosyl cobinamide phosphate => Adenosine-GDP-cobinamide. Adenosyl cobinamide phosphate + GTP <=> Adenosine-GDP-cobinamide + Diphosphate (R05222, EC 2.7.7.62). Catalysed by adenosylcobinamide kinase / adenosylcobinamide-phosphate guanylyltransferase: KI616_14470.
Step 6: New starting compound: Dimethylbenzimidazole => N1-(5-Phospho-alpha-D-ribosyl)-5,6-dimethylbenzimidazole. Nicotinate D-ribonucleotide + Dimethylbenzimidazole <=> Nicotinate + N1-(5-Phospho-alpha-D-ribosyl)-5,6-dimethylbenzimidazole + H+ (R04148, EC 2.4.2.21). Catalysed by nicotinate-nucleotide--dimethylbenzimidazole phosphoribosyltransferase: KI616_06150, cobT (KI616_14385).
Step 7: N1-(5-Phospho-alpha-D-ribosyl)-5,6-dimethylbenzimidazole => alpha-Ribazole. N1-(5-Phospho-alpha-D-ribosyl)-5,6-dimethylbenzimidazole + H2O <=> alpha-Ribazole + Orthophosphate (R04594, EC 3.1.3.73). Catalysed by alpha-ribazole phosphatase: KI616_14375.
Step 8: Adenosine-GDP-cobinamide + alpha-Ribazole => Cobamide coenzyme. Cobamide coenzyme + GMP <=> Adenosine-GDP-cobinamide + alpha-Ribazole (R05223, EC 2.7.8.26). Catalysed by adenosylcobinamide-GDP ribazoletransferase: KI616_14380.

[Reaction sequence 3]
Step 1: GTP => 2,5-Diamino-6-(5-phospho-D-ribosylamino)pyrimidin-4(3H)-one. GTP + 4 H2O <=> Formate + 2,5-Diamino-6-(5-phospho-D-ribosylamino)pyrimidin-4(3H)-one + 2 Orthophosphate (R00425, EC 3.5.4.25). Catalysed by 3,4-dihydroxy 2-butanone 4-phosphate synthase / GTP cyclohydrolase II: ribB (KI616_10535).
Step 2: 2,5-Diamino-6-(5-phospho-D-ribosylamino)pyrimidin-4(3H)-one => 5-Amino-6-(5'-phosphoribosylamino)uracil. 2,5-Diamino-6-(5-phospho-D-ribosylamino)pyrimidin-4(3H)-one + H2O <=> 5-Amino-6-(5'-phosphoribosylamino)uracil + Ammonia (R03459, EC 3.5.4.26). Catalysed by diaminohydroxyphosphoribosylaminopyrimidine deaminase / 5-amino-6-(5-phosphoribosylamino)uracil reductase: ribD (KI616_10545).
Step 3: 5-Amino-6-(5'-phosphoribosylamino)uracil => 5-Amino-6-(5'-phospho-D-ribitylamino)uracil. 5-Amino-6-(5'-phospho-D-ribitylamino)uracil + NADP+ <=> 5-Amino-6-(5'-phosphoribosylamino)uracil + NADPH + H+ (R03458, EC 1.1.1.193). Catalysed by diaminohydroxyphosphoribosylaminopyrimidine deaminase / 5-amino-6-(5-phosphoribosylamino)uracil reductase: ribD.
Step 4: 5-Amino-6-(5'-phospho-D-ribitylamino)uracil => 5-Amino-6-(1-D-ribitylamino)uracil. 5-Amino-6-(5'-phospho-D-ribitylamino)uracil + H2O <=> 5-Amino-6-(1-D-ribitylamino)uracil + Orthophosphate (R07280, EC 3.1.3.104). Catalysed by FMN hydrolase / 5-amino-6-(5-phospho-D-ribitylamino)uracil phosphatase: KI616_10750.
Step 5: New starting compound: D-Ribulose 5-phosphate => L-3,4-Dihydroxybutan-2-one 4-phosphate. D-Ribulose 5-phosphate <=> L-3,4-Dihydroxybutan-2-one 4-phosphate + Formate (R07281, EC 4.1.99.12). Catalysed by 3,4-dihydroxy 2-butanone 4-phosphate synthase / GTP cyclohydrolase II: ribB.
Step 6: 5-Amino-6-(1-D-ribitylamino)uracil + L-3,4-Dihydroxybutan-2-one 4-phosphate => 6,7-Dimethyl-8-(D-ribityl)lumazine. 5-Amino-6-(1-D-ribitylamino)uracil + L-3,4-Dihydroxybutan-2-one 4-phosphate <=> 6,7-Dimethyl-8-(D-ribityl)lumazine + 2 H2O + Orthophosphate (R04457, EC 2.5.1.78). Catalysed by 6,7-dimethyl-8-ribityllumazine synthase: KI616_10530.
Step 7: 6,7-Dimethyl-8-(D-ribityl)lumazine => Riboflavin. 2 6,7-Dimethyl-8-(D-ribityl)lumazine <=> Riboflavin + 5-Amino-6-(1-D-ribitylamino)uracil (R00066, EC 2.5.1.9). Catalysed by riboflavin synthase: KI616_10540.
Step 8: Riboflavin => FMN. ATP + Riboflavin <=> ADP + FMN (R00549, EC 2.7.1.26). Catalysed by riboflavin kinase / FMN adenylyltransferase: KI616_22380.
Step 9: FMN => FAD. ATP + FMN <=> Diphosphate + FAD (R00161, EC 2.7.7.2). Catalysed by riboflavin kinase / FMN adenylyltransferase: KI616_22380.

[Reaction sequence 4 (genes listed for only part of it)]
Step 1: GTP => Formamidopyrimidine nucleoside triphosphate. GTP + H2O <=> Formamidopyrimidine nucleoside triphosphate (R00428, EC 3.5.4.16). Catalysed by GTP cyclohydrolase IA: KI616_06815; GTP cyclohydrolase IB: KI616_16425.
Step 2: Formamidopyrimidine nucleoside triphosphate => 2,5-Diaminopyrimidine nucleoside triphosphate. Formamidopyrimidine nucleoside triphosphate + H2O <=> 2,5-Diaminopyrimidine nucleoside triphosphate + Formate (R05046, EC 3.5.4.16). Catalysed by GTP cyclohydrolase IA: KI616_06815; GTP cyclohydrolase IB: KI616_16425.
Step 3: 2,5-Diaminopyrimidine nucleoside triphosphate <=> 2,5-Diamino-6-(5'-triphosphoryl-3',4'-trihydroxy-2'-oxopentyl)-amino-4-oxopyrimidine (R05048, EC 3.5.4.16). Catalysed by GTP cyclohydrolase IA: KI616_06815; GTP cyclohydrolase IB: KI616_16425.
Step 4: 2,5-Diamino-6-(5'-triphosphoryl-3',4'-trihydroxy-2'-oxopentyl)-amino-4-oxopyrimidine => 7,8-Dihydroneopterin 3'-triphosphate. 7,8-Dihydroneopterin 3'-triphosphate + H2O <=> 2,5-Diamino-6-(5'-triphosphoryl-3',4'-trihydroxy-2'-oxopentyl)-amino-4-oxopyrimidine (R04639, EC 3.5.4.16). Catalysed by GTP cyclohydrolase IA: KI616_06815; GTP cyclohydrolase IB: KI616_16425.
Step 5: 7,8-Dihydroneopterin 3'-triphosphate => Dihydroneopterin phosphate. 7,8-Dihydroneopterin 3'-triphosphate + H2O <=> Dihydroneopterin phosphate + Diphosphate (R04638, EC 3.6.1.67). Catalysed by dihydroneopterin triphosphate diphosphatase: nudB (KI616_06775).
Step 6: Dihydroneopterin phosphate => 7,8-Dihydroneopterin. Reaction R04621. No gene is listed for this step.
* Alternative to steps 5-6: 7,8-Dihydroneopterin 3'-triphosphate => 7,8-Dihydroneopterin. 7,8-Dihydroneopterin 3'-triphosphate + 3 H2O <=> 7,8-Dihydroneopterin + 3 Orthophosphate (R04620, EC 3.1.3.1). Catalysed by alkaline phosphatase D: KI616_21190.
Step 7: 7,8-Dihydroneopterin => 6-(Hydroxymethyl)-7,8-dihydropterin. 7,8-Dihydroneopterin <=> Glycolaldehyde + 6-(Hydroxymethyl)-7,8-dihydropterin (R03504, EC 4.1.2.25). Catalysed by 7,8-dihydroneopterin aldolase/epimerase/oxygenase: KI616_23025.
Step 8: 6-(Hydroxymethyl)-7,8-dihydropterin => 6-Hydroxymethyl-7,8-dihydropterin diphosphate. ATP + 6-(Hydroxymethyl)-7,8-dihydropterin <=> AMP + 6-Hydroxymethyl-7,8-dihydropterin diphosphate (R03503, EC 2.7.6.3). Catalysed by 2-amino-4-hydroxy-6-hydroxymethyldihydropteridine diphosphokinase: folK (KI616_19610).
Step 9: From the product of step 7: 6-(Hydroxymethyl)-7,8-dihydropterin => Dihydropteroate. 6-(Hydroxymethyl)-7,8-dihydropterin + 4-Aminobenzoate <=> Dihydropteroate + H2O (R03066, EC 2.5.1.15). Catalysed by dihydropteroate synthase: folP (KI616_13945).
Step 10: From the product of step 8: 6-Hydroxymethyl-7,8-dihydropterin diphosphate => Dihydropteroate. 6-Hydroxymethyl-7,8-dihydropterin diphosphate + 4-Aminobenzoate <=> Diphosphate + Dihydropteroate (R03067, EC 2.5.1.15). Catalysed by dihydropteroate synthase: folP.
Step 11: Dihydropteroate => Dihydrofolate. ATP + Dihydropteroate + L-Glutamate <=> ADP + Orthophosphate + Dihydrofolate (R02237, EC 6.3.2.12, 6.3.2.17). Catalysed by dihydrofolate synthase / folylpolyglutamate synthase: folC (KI616_08285).
Step 12: Dihydrofolate <=> Tetrahydrofolate. Tetrahydrofolate + NAD+ <=> Dihydrofolate + NADH + H+ (R00936, EC 1.5.1.3). Catalysed by dihydrofolate reductase: KI616_09590. Alternatively: Tetrahydrofolate + NADP+ <=> Dihydrofolate + NADPH + H+ (R00939, EC 1.5.1.3). Catalysed by dihydrofolate reductase: KI616_09590.

[Reaction sequence 5]
Step 1: L-Glutamyl-tRNA(Glu) => (S)-4-Amino-5-oxopentanoate. Reaction R04109 (hemA), as in step 2 of reaction sequence 1.
Step 2: (S)-4-Amino-5-oxopentanoate => 5-Aminolevulinate. Reaction R02272 (hemL, KI616_13510, KI616_16530, KI616_20930), as in step 3 of reaction sequence 1.
Step 3: 5-Aminolevulinate => Porphobilinogen. Reaction R00036 (hemB), as in step 4 of reaction sequence 1.
Step 4: Porphobilinogen => Hydroxymethylbilane. Reaction R00084 (hemC), as in step 5 of reaction sequence 1.
Step 5: Hydroxymethylbilane => Uroporphyrinogen III. Reaction R03165 (KI616_20085), as in step 6 of reaction sequence 1.
Step 6: Uroporphyrinogen III => Precorrin 2. 2 S-Adenosyl-L-methionine + Uroporphyrinogen III <=> 2 S-Adenosyl-L-homocysteine + Precorrin 2 (R03194, EC 2.1.1.107). Catalysed by uroporphyrin-III C-methyltransferase / precorrin-2 dehydrogenase / sirohydrochlorin ferrochelatase: cobA (KI616_02560), cobA (KI616_18960); uroporphyrin-III C-methyltransferase: cobA (KI616_19080); uroporphyrinogen III methyltransferase / synthase: KI616_20085.
Step 7: Precorrin 2 => Sirohydrochlorin. Precorrin 2 + NAD+ <=> Sirohydrochlorin + NADH + H+ (R03947, EC 1.3.1.76). Catalysed by uroporphyrin-III C-methyltransferase / precorrin-2 dehydrogenase / sirohydrochlorin ferrochelatase: cobA.
Step 8: Sirohydrochlorin => Siroheme. Siroheme + 2 H+ <=> Fe2+ + Sirohydrochlorin (R02864, EC 4.99.1.4). Catalysed by uroporphyrin-III C-methyltransferase / precorrin-2 dehydrogenase / sirohydrochlorin ferrochelatase: cobA.

[Reaction sequence 6]
Step 1: Chorismate <=> 4-Hydroxybenzoate. 4-Hydroxybenzoate + Pyruvate <=> Chorismate (R01302, EC 4.1.3.40). Catalysed by chorismate lyase: KI616_22050; chorismate lyase / 3-hydroxybenzoate synthase: KI616_23100.
Step 2: 4-Hydroxybenzoate + all-trans-Polyprenyl diphosphate => 4-Hydroxy-3-polyprenylbenzoate. all-trans-Polyprenyl diphosphate + 4-Hydroxybenzoate <=> 4-Hydroxy-3-polyprenylbenzoate + Diphosphate (R05000, EC 2.5.1.39). Catalysed by 4-hydroxybenzoate polyprenyltransferase: KI616_03170.
Step 3: 4-Hydroxy-3-polyprenylbenzoate => 2-Polyprenylphenol. 2-Polyprenylphenol + CO2 <=> 4-Hydroxy-3-polyprenylbenzoate (R04985, EC 4.1.1.98). Catalysed by 4-hydroxy-3-polyprenylbenzoate decarboxylase: ubiD (KI616_25745); flavin prenyltransferase: KI616_25740.
Step 4: 2-Polyprenylphenol => 2-Polyprenyl-6-hydroxyphenol. 2-Polyprenylphenol + Prephenate + Acceptor <=> 2-Polyprenyl-6-hydroxyphenol + Phenylpyruvate + CO2 + Reduced acceptor (R13439, EC 1.97.1.15). Catalysed by 2-(all-trans-polyprenyl)phenol 6-hydroxylase (prephenate) UbiU: KI616_25720; 2-(all-trans-polyprenyl)phenol 6-hydroxylase (prephenate) UbiV: KI616_25725.
Step 5: 2-Polyprenyl-6-hydroxyphenol => 2-Polyprenyl-6-methoxyphenol. 2-Polyprenyl-6-hydroxyphenol + S-Adenosyl-L-methionine <=> 2-Polyprenyl-6-methoxyphenol + S-Adenosyl-L-homocysteine (R08769, EC 2.1.1.222). Catalysed by 2-polyprenyl-6-hydroxyphenyl methylase / 3-demethylubiquinone-9 3-methyltransferase: ubiG (KI616_09485).
Step 6: 2-Polyprenyl-6-methoxyphenol => 2-Methoxy-6-all-trans-polyprenyl-1,4-benzoquinol. 2-Polyprenyl-6-methoxyphenol + Prephenate + Acceptor <=> 2-Methoxy-6-all-trans-polyprenyl-1,4-benzoquinol + Phenylpyruvate + CO2 + Reduced acceptor (R13440, EC 1.97.1.15). Catalysed by 2-(all-trans-polyprenyl)phenol 6-hydroxylase (prephenate) UbiU: KI616_25720; 2-(all-trans-polyprenyl)phenol 6-hydroxylase (prephenate) UbiV: KI616_25725.
Step 7: 2-Methoxy-6-all-trans-polyprenyl-1,4-benzoquinol => 5-Methoxy-2-methyl-3-(all-trans-polyprenyl)benzene-1,4-diol. S-Adenosyl-L-methionine + 2-Methoxy-6-all-trans-polyprenyl-1,4-benzoquinol <=> S-Adenosyl-L-homocysteine + 5-Methoxy-2-methyl-3-(all-trans-polyprenyl)benzene-1,4-diol (R09737, EC 2.1.1.201). Catalysed by demethylmenaquinone methyltransferase / 2-methoxy-6-polyprenyl-1,4-benzoquinol methylase: ubiE (KI616_06725), KI616_10450.
Step 8: 5-Methoxy-2-methyl-3-(all-trans-polyprenyl)benzene-1,4-diol => 3-Demethylubiquinol. 5-Methoxy-2-methyl-3-(all-trans-polyprenyl)benzene-1,4-diol + Prephenate + Acceptor <=> 3-Demethylubiquinol + Phenylpyruvate + CO2 + Reduced acceptor (R13441, EC 1.97.1.15). Catalysed by 2-(all-trans-polyprenyl)phenol 6-hydroxylase (prephenate) UbiU: KI616_25720; 2-(all-trans-polyprenyl)phenol 6-hydroxylase (prephenate) UbiV: KI616_25725.
Step 9: 3-Demethylubiquinol => Ubiquinol. S-Adenosyl-L-methionine + 3-Demethylubiquinol <=> S-Adenosyl-L-homocysteine + Ubiquinol (R12657, EC 2.1.1.64). Catalysed by 2-polyprenyl-6-hydroxyphenyl methylase / 3-demethylubiquinone-9 3-methyltransferase: ubiG.

[Reaction sequence 7]
Step 1: UMP <=> UDP. ATP + UMP <=> ADP + UDP (R00158, EC 2.7.4.22). Catalysed by uridylate kinase: pyrH (KI616_11290).
Step 2: UDP <=> UTP. ATP + UDP <=> ADP + UTP (R00156, EC 2.7.4.6). Catalysed by nucleoside-diphosphate kinase: ndk (KI616_11540).
Step 3: UTP => CTP. ATP + UTP + Ammonia <=> ADP + Orthophosphate + CTP (R00571, EC 6.3.4.2). Catalysed by CTP synthase: KI616_08975. Alternatively: ATP + UTP + L-Glutamine + H2O <=> ADP + Orthophosphate + CTP + L-Glutamate (R00573, EC 6.3.4.2). Catalysed by CTP synthase: KI616_08975.
Step 4: CTP <=> CDP. ATP + CDP <=> ADP + CTP (R00570, EC 2.7.4.6). Catalysed by nucleoside-diphosphate kinase: ndk.

[Reaction sequence 8]
Step 1: L-Aspartate => Iminoaspartate. L-Aspartate + Oxygen <=> Iminoaspartate + Hydrogen peroxide (R00481, EC 1.4.3.16). Catalysed by L-aspartate oxidase: nadB (KI616_07535).
Step 2: Iminoaspartate => Quinolinate. Quinolinate + 2 H2O + Orthophosphate <=> Iminoaspartate + Glycerone phosphate (R04292, EC 2.5.1.72). Catalysed by quinolinate synthase: nadA (KI616_06960).
Step 3: Quinolinate => Nicotinate D-ribonucleotide. Nicotinate D-ribonucleotide + Diphosphate + CO2 <=> Quinolinate + 5-Phospho-alpha-D-ribose 1-diphosphate (R03348, EC 2.4.2.19). Catalysed by nicotinate-nucleotide pyrophosphorylase (carboxylating): nadC (KI616_03565), nadC (KI616_06955).
Step 4: Nicotinate D-ribonucleotide => Deamino-NAD+. ATP + Nicotinate D-ribonucleotide <=> Diphosphate + Deamino-NAD+ (R03005, EC 2.7.7.18). Catalysed by nicotinate-nucleotide adenylyltransferase: nadD (KI616_12625).
Step 5: Deamino-NAD+ => NAD+. ATP + Deamino-NAD+ + L-Glutamine + H2O <=> AMP + Diphosphate + NAD+ + L-Glutamate (R00257, EC 6.3.5.1). Catalysed by NAD+ synthase (glutamine-hydrolysing): KI616_00065, KI616_11845.

[Reaction sequence 9]
Step 1: L-Valine <=> 3-Methyl-2-oxobutanoic acid. L-Valine + 2-Oxoglutarate <=> 3-Methyl-2-oxobutanoic acid + L-Glutamate (R01214, EC 2.6.1.42). Catalysed by branched-chain amino acid aminotransferase: KI616_01795.
Step 2: 3-Methyl-2-oxobutanoic acid => 2-Dehydropantoate. 5,10-Methylenetetrahydrofolate + 3-Methyl-2-oxobutanoic acid + H2O <=> Tetrahydrofolate + 2-Dehydropantoate (R01226, EC 2.1.2.11). Catalysed by 3-methyl-2-oxobutanoate hydroxymethyltransferase: panB (KI616_06950).
Step 3: 2-Dehydropantoate => (R)-Pantoate. (R)-Pantoate + NADP+ <=> 2-Dehydropantoate + NADPH + H+ (R02472, EC 1.1.1.169). Catalysed by 2-dehydropantoate 2-reductase: KI616_01870.
Step 4: New starting compound: L-Aspartate => beta-Alanine. L-Aspartate <=> beta-Alanine + CO2 (R00489, EC 4.1.1.11). Catalysed by aspartate 1-decarboxylase: KI616_14440.
Step 5: (R)-Pantoate + beta-Alanine => Pantothenate. ATP + (R)-Pantoate + beta-Alanine <=> AMP + Diphosphate + Pantothenate (R02473, EC 6.3.2.1). Catalysed by pantoate--beta-alanine ligase: panC (KI616_06945).

[Reaction sequence 10]
Step 1: Pantothenate => D-4'-Phosphopantothenate. ATP + Pantothenate <=> ADP + D-4'-Phosphopantothenate (R03018, EC 2.7.1.33). Catalysed by type III pantothenate kinase: KI616_23645.
Step 2: D-4'-Phosphopantothenate => (R)-4'-Phosphopantothenoyl-L-cysteine. CTP + D-4'-Phosphopantothenate + L-Cysteine <=> CMP + Diphosphate + (R)-4'-Phosphopantothenoyl-L-cysteine (R04231, EC 6.3.2.5). Catalysed by phosphopantothenoylcysteine decarboxylase / phosphopantothenate---cysteine ligase: coaBC (KI616_08985).
Step 3: (R)-4'-Phosphopantothenoyl-L-cysteine => Pantetheine 4'-phosphate. (R)-4'-Phosphopantothenoyl-L-cysteine <=> Pantetheine 4'-phosphate + CO2 (R03269, EC 4.1.1.36). Catalysed by phosphopantothenoylcysteine decarboxylase / phosphopantothenate---cysteine ligase: coaBC.
Step 4: Pantetheine 4'-phosphate => Dephospho-CoA. ATP + Pantetheine 4'-phosphate <=> Diphosphate + Dephospho-CoA (R03035, EC 2.7.7.3). Catalysed by pantetheine-phosphate adenylyltransferase: coaD (KI616_07430).
Step 5: Dephospho-CoA => CoA. ATP + Dephospho-CoA <=> ADP + CoA (R00130, EC 2.7.1.24). Catalysed by dephospho-CoA kinase: coaE (KI616_06595).

[Reaction sequence 11]
Step 1: GTP => (8S)-3',8-Cyclo-7,8-dihydroguanosine 5'-triphosphate. GTP + S-Adenosyl-L-methionine + Reduced acceptor <=> (8S)-3',8-Cyclo-7,8-dihydroguanosine 5'-triphosphate + 5'-Deoxyadenosine + L-Methionine + Acceptor (R09394, EC 4.1.99.22). Catalysed by GTP 3',8-cyclase: moaA (KI616_11790), moaA (KI616_13730).
Step 2: (8S)-3',8-Cyclo-7,8-dihydroguanosine 5'-triphosphate => Precursor Z. (8S)-3',8-Cyclo-7,8-dihydroguanosine 5'-triphosphate + H2O <=> Precursor Z + Diphosphate (R11372, EC 4.6.1.17). Catalysed by cyclic pyranopterin monophosphate synthase: moaC (KI616_26380).
Step 3: Precursor Z => Molybdopterin. Precursor Z + 2 Thiocarboxy-[sulfur-carrier protein] <=> Molybdopterin + 2 Sulfur-carrier protein (R09395, EC 2.8.1.12). Catalysed by molybdopterin synthase catalytic subunit: moaE (KI616_14590).
Step 4: Molybdopterin => Adenylated molybdopterin. ATP + Molybdopterin <=> Diphosphate + Adenylated molybdopterin (R09726, EC 2.7.7.75). Catalysed by molybdopterin adenylyltransferase: mog (KI616_19135).
Step 5: Adenylated molybdopterin => Molybdoenzyme molybdenum cofactor. Adenylated molybdopterin + Molybdate <=> Molybdoenzyme molybdenum cofactor + AMP + H2O (R09735, EC 2.10.1.1). Catalysed by molybdopterin molybdotransferase: KI616_11780, KI616_14600.

[Reaction sequence 12]
Step 1: IMP => N6-(1,2-Dicarboxyethyl)-AMP. GTP + IMP + L-Aspartate <=> GDP + Orthophosphate + N6-(1,2-Dicarboxyethyl)-AMP (R01135, EC 6.3.4.4). Catalysed by adenylosuccinate synthase: KI616_11615.
Step 2: N6-(1,2-Dicarboxyethyl)-AMP => AMP. N6-(1,2-Dicarboxyethyl)-AMP <=> Fumarate + AMP (R01083, EC 4.3.2.2). Catalysed by adenylosuccinate lyase: purB (KI616_26350).
Step 3: AMP => ADP. ATP + AMP <=> 2 ADP (R00127, EC 2.7.4.3). Catalysed by adenylate kinase: adk (KI616_12530).
Step 4: ADP => ATP. ATP + NDP <=> ADP + Nucleoside triphosphate (R00331, EC 2.7.4.6). Catalysed by nucleoside-diphosphate kinase: ndk.

This pathway is Biosynthesis of cofactors - Hydrogenophaga taeniospiralis.
KEGG pathway htn01240
Class: Pathway map
